SRR9221950.asm1 (Gibbons-Lab/2021_microbiome_course_data): Secondary transporters
Organism: an organism or community that the file does not name
12 reactions and 14 genes.
The model file names no subsystems; reactions are grouped by the subsystem or pathway that their identifiers have in BiGG, VMH, KEGG or MetaCyc, so a group may be only a fragment of its pathway.

- 4-aminobenzoate-glutamate [extracellular space] + H+ [extracellular space] => 4-aminobenzoate-glutamate [cytosol] + H+ [cytosol]. ABG4t2, encoded by k79_143_102 or k79_9_14.
- Calcium [cytosol] + Sodium [extracellular space] <=> Calcium [extracellular space] + Sodium [cytosol]. CAt6, encoded by k79_54_63.
- Cellobiose [extracellular space] + H+ [extracellular space] => Cellobiose [cytosol] + H+ [cytosol]. CELBt2, encoded by k79_116_131.
- 2-Dehydro-3-deoxy-D-gluconate [extracellular space] + H+ [extracellular space] => 2-Dehydro-3-deoxy-D-gluconate [cytosol] + H+ [cytosol]. 2-dehydro-3-deoxy-D-gluconate transport via proton symport, reversible, encoded by k79_134_14.
- Beta D-Galactose [extracellular space] + H+ [extracellular space] => Beta D-Galactose [cytosol] + H+ [cytosol]. GALt2_3, encoded by k79_116_131.
- Alpha D-glucose [extracellular space] + H+ [extracellular space] => Alpha D-glucose [cytosol] + H+ [cytosol]. GLCAt2, encoded by k79_116_131.
- H+ [extracellular space] + L-Malate [cytosol] => H+ [cytosol] + L-Malate [extracellular space]. MALt3r, encoded by k79_131_3 or k79_135_2.
- H+ [extracellular space] + Sodium [extracellular space] => H+ [cytosol] + Sodium [cytosol]. NAt6, encoded by k79_143_65 or k79_9_64.
- H+ [extracellular space] + D-Sorbitol [extracellular space] => H+ [cytosol] + D-Sorbitol [cytosol]. D sorbitol transport in via proton symport, encoded by k79_116_131 or k79_117_110.
- Uracil [extracellular space] + Xanthine [extracellular space] => Uracil [cytosol] + Xanthine [cytosol]. XANt3, encoded by k79_54_68.
- L-Aspartate [extracellular space] + Sodium [extracellular space] => L-Aspartate [cytosol] + Sodium [cytosol]. Major Facilitator(MFS) TCDB:2.A.18.6.3, encoded by k79_108_70 or k79_9_55.
- Sodium [extracellular space] + Phosphate [extracellular space] => Sodium [cytosol] + Phosphate [cytosol]. Major Facilitator(MFS) TCDB:2.A.1.14.6, encoded by k79_7_30.